# Metabolic pathways - Campylobacter fetus subsp. fetus 04/554 (part 2 of 5)
KEGG pathway cft01100
Organism: Campylobacter fetus subsp. fetus 04/554 (Prokaryotes > Bacteria > Campylobacterota > Campylobacter)
The steps and any description are KEGG's general ones. This genome's genes are matched to them by orthology.

[UDP-MurNAc biosynthesis, Fru-6P => UDP-MurNAc (module M00995, complete in this genome)]
1. D-Fructose 6-phosphate <=> D-Glucosamine 6-phosphate. L-Glutamine + D-Fructose 6-phosphate <=> L-Glutamate + D-Glucosamine 6-phosphate (R00768, EC 2.6.1.16). Catalysed by glutamine---fructose-6-phosphate transaminase (isomerizing): glmS (CFF04554_0580).
2. D-Glucosamine 6-phosphate <=> alpha-D-Glucosamine 1-phosphate. alpha-D-Glucosamine 1-phosphate <=> D-Glucosamine 6-phosphate (R02060, EC 5.4.2.10). Catalysed by phosphoglucosamine mutase: glmM (CFF04554_1716).
3. alpha-D-Glucosamine 1-phosphate <=> N-Acetyl-alpha-D-glucosamine 1-phosphate. Acetyl-CoA + alpha-D-Glucosamine 1-phosphate <=> CoA + N-Acetyl-alpha-D-glucosamine 1-phosphate (R05332, EC 2.3.1.157). Catalysed by bifunctional UDP-N-acetylglucosamine pyrophosphorylase / glucosamine-1-phosphate N-acetyltransferase: glmU (CFF04554_0760).
4. N-Acetyl-alpha-D-glucosamine 1-phosphate <=> UDP-N-acetyl-alpha-D-glucosamine. UTP + N-Acetyl-alpha-D-glucosamine 1-phosphate <=> Diphosphate + UDP-N-acetyl-alpha-D-glucosamine (R00416, EC 2.7.7.23). Catalysed by bifunctional UDP-N-acetylglucosamine pyrophosphorylase / glucosamine-1-phosphate N-acetyltransferase: glmU.
5. UDP-N-acetyl-alpha-D-glucosamine <=> UDP-N-acetyl-3-(1-carboxyvinyl)-D-glucosamine. Phosphoenolpyruvate + UDP-N-acetyl-alpha-D-glucosamine <=> UDP-N-acetyl-3-(1-carboxyvinyl)-D-glucosamine + Orthophosphate (R00660, EC 2.5.1.7). Catalysed by UDP-N-acetylglucosamine 1-carboxyvinyltransferase: murA (CFF04554_0891).
6. UDP-N-acetyl-3-(1-carboxyvinyl)-D-glucosamine <=> UDP-N-acetylmuramate. UDP-N-acetylmuramate + NAD+ <=> UDP-N-acetyl-3-(1-carboxyvinyl)-D-glucosamine + NADH + H+ (R03191, EC 1.3.1.98). Catalysed by UDP-N-acetylmuramate dehydrogenase: murB (CFF04554_0205). Alternatively: UDP-N-acetylmuramate + NADP+ <=> UDP-N-acetyl-3-(1-carboxyvinyl)-D-glucosamine + NADPH + H+ (R03192, EC 1.3.1.98). Catalysed by UDP-N-acetylmuramate dehydrogenase: murB.

[Tryptophan biosynthesis, chorismate => tryptophan (module M00023, complete in this genome)]
1. Chorismate <=> Anthranilate. Chorismate + Ammonia <=> Anthranilate + Pyruvate + H2O (R00985, EC 4.1.3.27). Catalysed by anthranilate synthase component I: trpE (CFF04554_0349); anthranilate synthase/phosphoribosyltransferase: trpDG (CFF04554_0350). Alternatively: Chorismate + L-Glutamine <=> Anthranilate + Pyruvate + L-Glutamate (R00986, EC 4.1.3.27). Catalysed by anthranilate synthase component I: trpE; anthranilate synthase/phosphoribosyltransferase: trpDG.
2. Anthranilate <=> N-(5-Phospho-D-ribosyl)anthranilate. N-(5-Phospho-D-ribosyl)anthranilate + Diphosphate <=> Anthranilate + 5-Phospho-alpha-D-ribose 1-diphosphate (R01073, EC 2.4.2.18). Catalysed by anthranilate synthase/phosphoribosyltransferase: trpDG.
3. N-(5-Phospho-D-ribosyl)anthranilate <=> 1-(2-Carboxyphenylamino)-1-deoxy-D-ribulose 5-phosphate (R03509, EC 5.3.1.24). Catalysed by phosphoribosylanthranilate isomerase: trpF (CFF04554_0351).
4. 1-(2-Carboxyphenylamino)-1-deoxy-D-ribulose 5-phosphate <=> Indoleglycerol phosphate. 1-(2-Carboxyphenylamino)-1-deoxy-D-ribulose 5-phosphate <=> Indoleglycerol phosphate + CO2 + H2O (R03508, EC 4.1.1.48). Catalysed by indole-3-glycerol phosphate synthase: trpC (CFF04554_0633).
5. Indoleglycerol phosphate <=> L-Tryptophan. L-Serine + Indoleglycerol phosphate <=> L-Tryptophan + D-Glyceraldehyde 3-phosphate + H2O (R02722, EC 4.2.1.20). Catalysed by tryptophan synthase alpha chain: trpA (CFF04554_0353); tryptophan synthase beta chain: trpB (CFF04554_0352).

[Threonine biosynthesis, aspartate => homoserine => threonine (module M00018, complete in this genome)]
1. L-Aspartate <=> 4-Phospho-L-aspartate. Reaction R00480 (lysC), as in step 1 of module M00016.
2. 4-Phospho-L-aspartate <=> L-Aspartate 4-semialdehyde. Reaction R02291 (asd), as in step 2 of module M00016.
3. L-Aspartate 4-semialdehyde <=> L-Homoserine. L-Homoserine + NAD+ <=> L-Aspartate 4-semialdehyde + NADH + H+ (R01773, EC 1.1.1.3). Catalysed by homoserine dehydrogenase: CFF04554_0291. Alternatively: L-Homoserine + NADP+ <=> L-Aspartate 4-semialdehyde + NADPH + H+ (R01775, EC 1.1.1.3). Catalysed by homoserine dehydrogenase: CFF04554_0291.
4. L-Homoserine <=> O-Phospho-L-homoserine. ATP + L-Homoserine <=> ADP + O-Phospho-L-homoserine (R01771, EC 2.7.1.39). Catalysed by homoserine kinase: thrB (CFF04554_1507).
5. O-Phospho-L-homoserine <=> L-Threonine. O-Phospho-L-homoserine + H2O <=> L-Threonine + Orthophosphate (R01466, EC 4.2.3.1). Catalysed by threonine synthase: thrC (CFF04554_1068).

[Ornithine biosynthesis, glutamate => ornithine (module M00028, complete in this genome)]
1. L-Glutamate <=> N-Acetyl-L-glutamate. Acetyl-CoA + L-Glutamate <=> CoA + N-Acetyl-L-glutamate (R00259, EC 2.3.1.1). Catalysed by amino-acid N-acetyltransferase: CFF04554_1211; glutamate N-acetyltransferase / amino-acid N-acetyltransferase: argJ (CFF04554_0971).
2. N-Acetyl-L-glutamate <=> N-Acetyl-L-glutamate 5-phosphate. ATP + N-Acetyl-L-glutamate <=> ADP + N-Acetyl-L-glutamate 5-phosphate (R02649, EC 2.7.2.8). Catalysed by acetylglutamate kinase: argB (CFF04554_1067).
3. N-Acetyl-L-glutamate 5-phosphate <=> N-Acetyl-L-glutamate 5-semialdehyde. N-Acetyl-L-glutamate 5-semialdehyde + Orthophosphate + NADP+ <=> N-Acetyl-L-glutamate 5-phosphate + NADPH + H+ (R03443, EC 1.2.1.38). Catalysed by N-acetyl-gamma-glutamyl-phosphate reductase: argC (CFF04554_0328).
4. N-Acetyl-L-glutamate 5-semialdehyde <=> N-Acetylornithine. N-Acetylornithine + 2-Oxoglutarate <=> N-Acetyl-L-glutamate 5-semialdehyde + L-Glutamate (R02283, EC 2.6.1.11). Catalysed by acetylornithine/N-succinyldiaminopimelate aminotransferase: argD.
5. N-Acetylornithine <=> L-Ornithine. N-Acetylornithine + L-Glutamate <=> L-Ornithine + N-Acetyl-L-glutamate (R02282, EC 2.3.1.35). Catalysed by glutamate N-acetyltransferase / amino-acid N-acetyltransferase: argJ.

[Guanine ribonucleotide biosynthesis, IMP => GDP,GTP (module M00050, complete in this genome)]
1. IMP <=> Xanthosine 5'-phosphate. IMP + NAD+ + H2O <=> Xanthosine 5'-phosphate + NADH + H+ (R01130, EC 1.1.1.205). Catalysed by IMP dehydrogenase: guaB (CFF04554_0605).
2. Xanthosine 5'-phosphate <=> GMP. ATP + Xanthosine 5'-phosphate + Ammonia <=> AMP + Diphosphate + GMP (R01230, EC 6.3.5.2). Catalysed by GMP synthase (glutamine-hydrolysing): guaA (CFF04554_1291). Alternatively: ATP + Xanthosine 5'-phosphate + L-Glutamine + H2O <=> AMP + Diphosphate + GMP + L-Glutamate (R01231, EC 6.3.5.2). Catalysed by GMP synthase (glutamine-hydrolysing): guaA.
3. GMP <=> GDP. ATP + GMP <=> ADP + GDP (R00332, EC 2.7.4.8). Catalysed by guanylate kinase: gmk (CFF04554_1449).
4. GDP <=> GTP. ATP + GDP <=> ADP + GTP (R00330, EC 2.7.4.6). Catalysed by nucleoside-diphosphate kinase: ndk.

[Pyrimidine ribonucleotide biosynthesis, UMP => UDP/UTP,CDP/CTP (module M00052, complete in this genome)]
1. UMP <=> UDP. ATP + UMP <=> ADP + UDP (R00158, EC 2.7.4.22). Catalysed by uridylate kinase: pyrH (CFF04554_1242).
2. UDP <=> UTP. ATP + UDP <=> ADP + UTP (R00156, EC 2.7.4.6). Catalysed by nucleoside-diphosphate kinase: ndk.
3. UTP <=> CTP. ATP + UTP + Ammonia <=> ADP + Orthophosphate + CTP (R00571, EC 6.3.4.2). Catalysed by CTP synthase: pyrG (CFF04554_1750). Alternatively: ATP + UTP + L-Glutamine + H2O <=> ADP + Orthophosphate + CTP + L-Glutamate (R00573, EC 6.3.4.2). Catalysed by CTP synthase: pyrG.
4. CTP <=> CDP. ATP + CDP <=> ADP + CTP (R00570, EC 2.7.4.6). Catalysed by nucleoside-diphosphate kinase: ndk.

[ADP-LDmanHep biosynthesis, sedoheptulose-7P => ADP-LDmanHep (module M00064, complete in this genome)]
1. Sedoheptulose 7-phosphate <=> D-glycero-beta-D-manno-Heptose 7-phosphate (R05645, EC 5.3.1.28). Catalysed by D-sedoheptulose 7-phosphate isomerase: gmhA (CFF04554_1424).
2. D-glycero-beta-D-manno-Heptose 7-phosphate <=> D-glycero-beta-D-manno-Heptose 1,7-bisphosphate. ATP + D-glycero-beta-D-manno-Heptose 7-phosphate <=> ADP + D-glycero-beta-D-manno-Heptose 1,7-bisphosphate (R05646, EC 2.7.1.167). Catalysed by D-beta-D-heptose 7-phosphate kinase / D-beta-D-heptose 1-phosphate adenosyltransferase: waaE (CFF04554_1426).
3. D-glycero-beta-D-manno-Heptose 1,7-bisphosphate <=> D-glycero-beta-D-manno-Heptose 1-phosphate. D-glycero-beta-D-manno-Heptose 1,7-bisphosphate + H2O <=> D-glycero-beta-D-manno-Heptose 1-phosphate + Orthophosphate (R05647, EC 3.1.3.82). Catalysed by D-glycero-D-manno-heptose 1,7-bisphosphate phosphatase: gmhB (CFF04554_1428).
4. D-glycero-beta-D-manno-Heptose 1-phosphate <=> ADP-D-glycero-beta-D-manno-heptose. ATP + D-glycero-beta-D-manno-Heptose 1-phosphate <=> Diphosphate + ADP-D-glycero-beta-D-manno-heptose (R05644, EC 2.7.7.70). Catalysed by D-beta-D-heptose 7-phosphate kinase / D-beta-D-heptose 1-phosphate adenosyltransferase: waaE.
5. ADP-D-glycero-beta-D-manno-heptose <=> ADP-L-glycero-beta-D-manno-heptose (R05176, EC 5.1.3.20). Catalysed by ADP-L-glycero-D-manno-heptose 6-epimerase: waaD (CFF04554_1427).

[Pentose phosphate pathway, non-oxidative phase, fructose-6P => ribose-5P (module M00007, complete in this genome)]
1. D-Fructose 6-phosphate + D-Glyceraldehyde 3-phosphate <=> D-Erythrose 4-phosphate + D-Xylulose 5-phosphate (R01067, EC 2.2.1.1). Catalysed by transketolase: tkt (CFF04554_0069), CFF04554_1597, CFF04554_1598.
2. D-Erythrose 4-phosphate + D-Fructose 6-phosphate <=> Sedoheptulose 7-phosphate + D-Glyceraldehyde 3-phosphate. Sedoheptulose 7-phosphate + D-Glyceraldehyde 3-phosphate <=> D-Erythrose 4-phosphate + D-Fructose 6-phosphate (R08575, EC 2.2.1.2). Catalysed by transaldolase: tal (CFF04554_0334).
3. Sedoheptulose 7-phosphate + D-Glyceraldehyde 3-phosphate <=> D-Ribose 5-phosphate + D-Xylulose 5-phosphate (R01641, EC 2.2.1.1). Catalysed by transketolase: tkt, CFF04554_1597, CFF04554_1598.
4. D-Xylulose 5-phosphate <=> D-Ribulose 5-phosphate. D-Ribulose 5-phosphate <=> D-Xylulose 5-phosphate (R01529, EC 5.1.3.1). Catalysed by ribulose-phosphate 3-epimerase: rpe (CFF04554_0867).
5. D-Ribulose 5-phosphate <=> D-Ribose 5-phosphate. D-Ribose 5-phosphate <=> D-Ribulose 5-phosphate (R01056, EC 5.3.1.6). Catalysed by ribose 5-phosphate isomerase B: rpiB (CFF04554_1198).

[Coenzyme A biosynthesis, pantothenate => CoA (module M00120, complete in this genome)]
1. Pantothenate <=> D-4'-Phosphopantothenate. ATP + Pantothenate <=> ADP + D-4'-Phosphopantothenate (R03018, EC 2.7.1.33). Catalysed by type III pantothenate kinase: coaX (CFF04554_1177).
2. D-4'-Phosphopantothenate <=> (R)-4'-Phosphopantothenoyl-L-cysteine. CTP + D-4'-Phosphopantothenate + L-Cysteine <=> CMP + Diphosphate + (R)-4'-Phosphopantothenoyl-L-cysteine (R04231, EC 6.3.2.5). Catalysed by phosphopantothenoylcysteine decarboxylase / phosphopantothenate---cysteine ligase: dfp (CFF04554_0759).
3. (R)-4'-Phosphopantothenoyl-L-cysteine <=> Pantetheine 4'-phosphate. (R)-4'-Phosphopantothenoyl-L-cysteine <=> Pantetheine 4'-phosphate + CO2 (R03269, EC 4.1.1.36). Catalysed by phosphopantothenoylcysteine decarboxylase / phosphopantothenate---cysteine ligase: dfp.
4. Pantetheine 4'-phosphate <=> Dephospho-CoA. ATP + Pantetheine 4'-phosphate <=> Diphosphate + Dephospho-CoA (R03035, EC 2.7.7.3). Catalysed by pantetheine-phosphate adenylyltransferase: coaD (CFF04554_0895).
5. Dephospho-CoA <=> CoA. ATP + Dephospho-CoA <=> ADP + CoA (R00130, EC 2.7.1.24). Catalysed by dephospho-CoA kinase: coaE (CFF04554_1767).

[Biotin biosynthesis, pimeloyl-ACP/CoA => biotin (module M00123, complete in this genome)]
1. Pimeloyl-[acyl-carrier protein] <=> 8-Amino-7-oxononanoate. Pimeloyl-[acyl-carrier protein] + L-Alanine <=> 8-Amino-7-oxononanoate + Acyl-carrier protein + CO2 (R10124, EC 2.3.1.47). Catalysed by 8-amino-7-oxononanoate synthase: bioF (CFF04554_0086).
2. New starting compound: Pimeloyl-CoA <=> 8-Amino-7-oxononanoate. Pimeloyl-CoA + L-Alanine <=> 8-Amino-7-oxononanoate + CoA + CO2 (R03210, EC 2.3.1.47). Catalysed by 8-amino-7-oxononanoate synthase: bioF.
3. 8-Amino-7-oxononanoate <=> 7,8-Diaminononanoate. S-Adenosyl-L-methionine + 8-Amino-7-oxononanoate <=> S-Adenosyl-4-methylthio-2-oxobutanoate + 7,8-Diaminononanoate (R03231, EC 2.6.1.62). Catalysed by adenosylmethionine---8-amino-7-oxononanoate aminotransferase: bioA (CFF04554_0504).
4. 7,8-Diaminononanoate <=> Dethiobiotin. ATP + 7,8-Diaminononanoate + CO2 <=> ADP + Orthophosphate + Dethiobiotin (R03182, EC 6.3.3.3). Catalysed by dethiobiotin synthetase: bioD (CFF04554_0083).
5. Dethiobiotin <=> Biotin. Dethiobiotin + Sulfur donor + 2 S-Adenosyl-L-methionine + 2 e- + 2 H+ <=> Biotin + 2 L-Methionine + 2 5'-Deoxyadenosine (R01078, EC 2.8.1.6). Catalysed by biotin synthase: bioB (CFF04554_0177).

[Molybdenum cofactor biosynthesis, GTP => molybdenum cofactor (module M00880, complete in this genome)]
1. GTP <=> (8S)-3',8-Cyclo-7,8-dihydroguanosine 5'-triphosphate. GTP + S-Adenosyl-L-methionine + Reduced acceptor <=> (8S)-3',8-Cyclo-7,8-dihydroguanosine 5'-triphosphate + 5'-Deoxyadenosine + L-Methionine + Acceptor (R09394, EC 4.1.99.22). Catalysed by GTP 3',8-cyclase: moaA (CFF04554_0221).
2. (8S)-3',8-Cyclo-7,8-dihydroguanosine 5'-triphosphate <=> Precursor Z. (8S)-3',8-Cyclo-7,8-dihydroguanosine 5'-triphosphate + H2O <=> Precursor Z + Diphosphate (R11372, EC 4.6.1.17). Catalysed by cyclic pyranopterin monophosphate synthase: moaC (CFF04554_0143).
3. Precursor Z <=> Molybdopterin. Precursor Z + 2 Thiocarboxy-[sulfur-carrier protein] <=> Molybdopterin + 2 Sulfur-carrier protein (R09395, EC 2.8.1.12). Catalysed by molybdopterin synthase catalytic subunit: moaE (CFF04554_0193).
4. Molybdopterin <=> Adenylated molybdopterin. ATP + Molybdopterin <=> Diphosphate + Adenylated molybdopterin (R09726, EC 2.7.7.75). Catalysed by molybdopterin adenylyltransferase: mogA (CFF04554_0864).
5. Adenylated molybdopterin <=> Molybdoenzyme molybdenum cofactor. Adenylated molybdopterin + Molybdate <=> Molybdoenzyme molybdenum cofactor + AMP + H2O (R09735, EC 2.10.1.1). Catalysed by molybdopterin molybdotransferase: moeA2 (CFF04554_0190), moeA1 (CFF04554_0892).

[Menaquinone biosynthesis, modified futalosine pathway (module M00931, complete in this genome)]
1. Chorismate <=> 3-[(1-Carboxyvinyl)oxy]benzoate. Chorismate <=> 3-[(1-Carboxyvinyl)oxy]benzoate + H2O (R10666, EC 4.2.1.151). Catalysed by chorismate dehydratase: mqnA2 (CFF04554_1567).
2. 3-[(1-Carboxyvinyl)oxy]benzoate <=> 6-Amino-6-deoxyfutalosine. S-Adenosyl-L-methionine + 3-[(1-Carboxyvinyl)oxy]benzoate + H2O <=> 6-Amino-6-deoxyfutalosine + L-Methionine + HCO3- (R10667, EC 2.5.1.120). Catalysed by aminodeoxyfutalosine synthase: CFF04554_0578.
3. 6-Amino-6-deoxyfutalosine <=> Dehypoxanthine futalosine. 6-Amino-6-deoxyfutalosine + H2O <=> Dehypoxanthine futalosine + Adenine (R10668, EC 3.2.2.30). Catalysed by adenosylhomocysteine/aminodeoxyfutalosine nucleosidase: pfs (CFF04554_1527).
4. Dehypoxanthine futalosine <=> Cyclic dehypoxanthine futalosine. Dehypoxanthine futalosine + S-Adenosyl-L-methionine <=> Cyclic dehypoxanthine futalosine + 5'-Deoxyadenosine + L-Methionine (R08588, EC 1.21.98.1). Catalysed by cyclic dehypoxanthinyl futalosine synthase: mqnC (CFF04554_0807).
5. Cyclic dehypoxanthine futalosine <=> 1,4-Dihydroxy-6-naphthoate. Cyclic dehypoxanthine futalosine <=> 1,4-Dihydroxy-6-naphthoate + Glycerone (R08589, EC 4.1.99.29). Catalysed by 5,8-dihydroxy-2-naphthoate synthase: mqnD (CFF04554_0203).

[Adenine ribonucleotide biosynthesis, IMP => ADP,ATP (module M00049, complete in this genome)]
1. IMP <=> N6-(1,2-Dicarboxyethyl)-AMP. GTP + IMP + L-Aspartate <=> GDP + Orthophosphate + N6-(1,2-Dicarboxyethyl)-AMP (R01135, EC 6.3.4.4). Catalysed by adenylosuccinate synthase: purA (CFF04554_0369).
2. N6-(1,2-Dicarboxyethyl)-AMP <=> AMP. N6-(1,2-Dicarboxyethyl)-AMP <=> Fumarate + AMP (R01083, EC 4.3.2.2). Catalysed by adenylosuccinate lyase: purB (CFF04554_1810).
3. AMP <=> ADP. ATP + AMP <=> 2 ADP (R00127, EC 2.7.4.3). Catalysed by adenylate kinase: adk (CFF04554_1224).
4. ADP <=> ATP. ATP + NDP <=> ADP + Nucleoside triphosphate (R00331, EC 2.7.4.6). Catalysed by nucleoside-diphosphate kinase: ndk.

[CMP-KDO biosynthesis, ribulose-5P => CMP-KDO (module M00063, complete in this genome)]
1. D-Ribulose 5-phosphate <=> D-Arabinose 5-phosphate. D-Arabinose 5-phosphate <=> D-Ribulose 5-phosphate (R01530, EC 5.3.1.13). Catalysed by arabinose-5-phosphate isomerase: kpsF (CFF04554_1801).
2. D-Arabinose 5-phosphate <=> 3-Deoxy-D-manno-octulosonate 8-phosphate. 3-Deoxy-D-manno-octulosonate 8-phosphate + Orthophosphate <=> Phosphoenolpyruvate + D-Arabinose 5-phosphate + H2O (R03254, EC 2.5.1.55). Catalysed by 2-dehydro-3-deoxyphosphooctonate aldolase (KDO 8-P synthase): kdsA (CFF04554_1354).
3. 3-Deoxy-D-manno-octulosonate 8-phosphate <=> 3-Deoxy-D-manno-octulosonate. 3-Deoxy-D-manno-octulosonate 8-phosphate + H2O <=> 3-Deoxy-D-manno-octulosonate + Orthophosphate (R03350, EC 3.1.3.45). Catalysed by 3-deoxy-D-manno-octulosonate 8-phosphate phosphatase (KDO 8-P phosphatase): kdsC (CFF04554_1215).
4. 3-Deoxy-D-manno-octulosonate <=> CMP-3-deoxy-D-manno-octulosonate. CTP + 3-Deoxy-D-manno-octulosonate <=> Diphosphate + CMP-3-deoxy-D-manno-octulosonate (R03351, EC 2.7.7.38). Catalysed by 3-deoxy-manno-octulosonate cytidylyltransferase (CMP-KDO synthetase): kdsB (CFF04554_1069).

[Leucine biosynthesis, 2-oxoisovalerate => 2-oxoisocaproate (module M00432, complete in this genome)]
1. 3-Methyl-2-oxobutanoic acid + Acetyl-CoA <=> alpha-Isopropylmalate. alpha-Isopropylmalate + CoA <=> Acetyl-CoA + 3-Methyl-2-oxobutanoic acid + H2O (R01213, EC 2.3.3.13). Catalysed by 2-isopropylmalate synthase: CFF04554_0699, leuA (CFF04554_1361).
2. alpha-Isopropylmalate => (2R,3S)-3-Isopropylmalate. alpha-Isopropylmalate <=> 2-Isopropylmaleate + H2O (R03968, EC 4.2.1.33). Catalysed by 3-isopropylmalate/(R)-2-methylmalate dehydratase large subunit: leuC (CFF04554_0196); 3-isopropylmalate/(R)-2-methylmalate dehydratase small subunit: leuD (CFF04554_1010). Then: (2R,3S)-3-Isopropylmalate <=> 2-Isopropylmaleate + H2O (R04001, EC 4.2.1.33). Catalysed by 3-isopropylmalate/(R)-2-methylmalate dehydratase large subunit: leuC; 3-isopropylmalate/(R)-2-methylmalate dehydratase small subunit: leuD.
3. (2R,3S)-3-Isopropylmalate <=> 4-Methyl-2-oxopentanoate. (2R,3S)-3-Isopropylmalate + NAD+ <=> (2S)-2-Isopropyl-3-oxosuccinate + NADH + H+ (R04426, EC 1.1.1.85). Catalysed by 3-isopropylmalate dehydrogenase: leuB (CFF04554_1009). Then: 4-Methyl-2-oxopentanoate + CO2 <=> (2S)-2-Isopropyl-3-oxosuccinate (R01652). Non-enzymatic.

[Fatty acid biosynthesis, initiation (module M00082, complete in this genome)]
1. Acetyl-CoA <=> Malonyl-CoA. ATP + Acetyl-CoA + HCO3- <=> ADP + Orthophosphate + Malonyl-CoA (R00742, EC 6.4.1.2). Catalysed by acetyl-CoA carboxylase, biotin carboxylase subunit: accC (CFF04554_1573); acetyl-CoA carboxylase carboxyl transferase subunit alpha: accA (CFF04554_1380); acetyl-CoA carboxylase carboxyl transferase subunit beta: accD (CFF04554_0251); acetyl-CoA carboxylase biotin carboxyl carrier protein: accB (CFF04554_1574).
2. Malonyl-CoA <=> Malonyl-[acyl-carrier protein]. Malonyl-CoA + Acyl-carrier protein <=> CoA + Malonyl-[acyl-carrier protein] (R01626, EC 2.3.1.39). Catalysed by [acyl-carrier-protein] S-malonyltransferase: fabD (CFF04554_1528).
3. From the substrate of step 1: Acetyl-CoA <=> Acetyl-[acyl-carrier protein]. Reaction R01624. No gene is listed for this step.
4. Acetyl-[acyl-carrier protein] + Malonyl-[acyl-carrier protein] <=> Acetoacetyl-[acp]. Reaction R04355 (fabF), as in step 1 of module M00083.
  Alternative to steps 3-4: Acetyl-CoA + Malonyl-[acyl-carrier protein] <=> Acetoacetyl-[acp]. Acetyl-CoA + Malonyl-[acyl-carrier protein] <=> Acetoacetyl-[acp] + CoA + CO2 (R10707, EC 2.3.1.180). Catalysed by 3-oxoacyl-[acyl-carrier-protein] synthase III: fabH (CFF04554_0237).

[Serine biosynthesis, glycerate-3P => serine (module M00020, complete in this genome)]
1. 3-Phospho-D-glycerate <=> 3-Phosphonooxypyruvate. 3-Phospho-D-glycerate + NAD+ <=> 3-Phosphonooxypyruvate + NADH + H+ (R01513, EC 1.1.1.95). Catalysed by D-3-phosphoglycerate dehydrogenase / 2-oxoglutarate reductase: serA (CFF04554_1275).
2. 3-Phosphonooxypyruvate <=> O-Phospho-L-serine. O-Phospho-L-serine + 2-Oxoglutarate <=> 3-Phosphonooxypyruvate + L-Glutamate (R04173, EC 2.6.1.52). Catalysed by phosphoserine aminotransferase: serC (CFF04554_0254).
3. O-Phospho-L-serine <=> L-Serine. O-Phospho-L-serine + H2O <=> L-Serine + Orthophosphate (R00582, EC 3.1.3.3). Catalysed by phosphoserine phosphatase: serB (CFF04554_0333).

[Proline biosynthesis, glutamate => proline (module M00015, complete in this genome)]
1. L-Glutamate <=> L-Glutamyl 5-phosphate. ATP + L-Glutamate <=> ADP + L-Glutamyl 5-phosphate (R00239, EC 2.7.2.11). Catalysed by glutamate 5-kinase: proB (CFF04554_1547).
2. L-Glutamyl 5-phosphate <=> L-Glutamate 5-semialdehyde. L-Glutamate 5-semialdehyde + Orthophosphate + NADP+ <=> L-Glutamyl 5-phosphate + NADPH + H+ (R03313, EC 1.2.1.41). Catalysed by glutamate-5-semialdehyde dehydrogenase: proA (CFF04554_0627).
3. L-Glutamate 5-semialdehyde <=> (S)-1-Pyrroline-5-carboxylate. L-Glutamate 5-semialdehyde <=> (S)-1-Pyrroline-5-carboxylate + H2O (R03314). Non-enzymatic.
4. (S)-1-Pyrroline-5-carboxylate <=> L-Proline. L-Proline + NADP+ <=> (S)-1-Pyrroline-5-carboxylate + NADPH + H+ (R01251, EC 1.5.1.2). Catalysed by pyrroline-5-carboxylate reductase: proC (CFF04554_1578).

[Dissimilatory nitrate reduction, nitrate => ammonia (module M00530, complete in this genome)]
1. Nitrate <=> Nitrite. Nitrite + Acceptor + H2O <=> Nitrate + Reduced acceptor (R00798, EC 1.7.99.-). Catalysed by nitrate reductase (cytochrome): napA (CFF04554_1188); nitrate reductase (cytochrome), electron transfer subunit: napB (CFF04554_1185). Alternatively: 2 Ferrocytochrome + Nitrate <=> 2 Ferricytochrome + Nitrite + H2O (R03071, EC 1.9.6.1). Catalysed by nitrate reductase (cytochrome): napA.
2. Nitrite <=> Ammonia. Ammonia + 2 H2O + 6 Ferricytochrome c <=> Nitrite + 6 Ferrocytochrome c + 6 H+ (R05712, EC 1.7.2.2). Catalysed by nitrite reductase (cytochrome c-552): nrfA (CFF04554_1272); cytochrome c nitrite reductase small subunit: nrfH (CFF04554_1271).

[Phosphatidylethanolamine (PE) biosynthesis, PA => PS => PE (module M00093, complete in this genome)]
1. Phosphatidate <=> CDP-diacylglycerol. CTP + Phosphatidate <=> Diphosphate + CDP-diacylglycerol (R01799, EC 2.7.7.41). Catalysed by phosphatidate cytidylyltransferase: cdsA (CFF04554_0209).
2. CDP-diacylglycerol <=> Phosphatidylserine. CDP-diacylglycerol + L-Serine <=> CMP + Phosphatidylserine (R01800, EC 2.7.8.8). Catalysed by CDP-diacylglycerol---serine O-phosphatidyltransferase: pssA (CFF04554_1362).
3. Phosphatidylserine <=> Phosphatidylethanolamine. Phosphatidylserine <=> Phosphatidylethanolamine + CO2 (R02055, EC 4.1.1.65). Catalysed by phosphatidylserine decarboxylase: psd (CFF04554_1181), CFF04554_1363.

[Arginine biosynthesis, ornithine => arginine (module M00844, complete in this genome)]
1. Carbamoyl phosphate + L-Ornithine <=> L-Citrulline. Carbamoyl phosphate + L-Ornithine <=> Orthophosphate + L-Citrulline (R01398, EC 2.1.3.3). Catalysed by ornithine carbamoyltransferase: argF (CFF04554_1582).
2. L-Citrulline + L-Aspartate <=> N-(L-Arginino)succinate. ATP + L-Citrulline + L-Aspartate <=> AMP + Diphosphate + N-(L-Arginino)succinate (R01954, EC 6.3.4.5). Catalysed by argininosuccinate synthase: argG (CFF04554_0848).
3. N-(L-Arginino)succinate <=> L-Arginine + Fumarate. N-(L-Arginino)succinate <=> Fumarate + L-Arginine (R01086, EC 4.3.2.1). Catalysed by argininosuccinate lyase: argH (CFF04554_1321).

[UDP-BacNAc4NAc biosynthesis, UDP-GlcNAc => UDP-BacNAc4NAc (module M01010, complete in this genome)]
1. UDP-N-acetyl-alpha-D-glucosamine <=> UDP-2-acetamido-4-dehydro-2,6-dideoxyglucose. UDP-N-acetyl-alpha-D-glucosamine <=> UDP-2-acetamido-4-dehydro-2,6-dideoxyglucose + H2O (R10266, EC 4.2.1.135). Catalysed by UDP-N-acetylglucosamine 4,6-dehydratase: pglF (CFF04554_1370).
2. UDP-2-acetamido-4-dehydro-2,6-dideoxyglucose <=> UDP-2-acetamido-4-amino-2,4,6-trideoxy-alpha-D-glucose. UDP-2-acetamido-4-amino-2,4,6-trideoxy-alpha-D-glucose + 2-Oxoglutarate <=> UDP-2-acetamido-4-dehydro-2,6-dideoxyglucose + L-Glutamate (R04529, EC 2.6.1.34). Catalysed by UDP-N-acetylbacillosamine transaminase: pglE (CFF04554_1371).
3. UDP-2-acetamido-4-amino-2,4,6-trideoxy-alpha-D-glucose <=> UDP-N,N'-diacetylbacillosamine. UDP-2-acetamido-4-amino-2,4,6-trideoxy-alpha-D-glucose + Acetyl-CoA <=> UDP-N,N'-diacetylbacillosamine + CoA (R10099, EC 2.3.1.203). Catalysed by UDP-N-acetylbacillosamine N-acetyltransferase: pglD (CFF04554_1395).

[Cysteine biosynthesis, serine => cysteine (module M00021, complete in this genome)]
1. L-Serine <=> O-Acetyl-L-serine. L-Serine + Acetyl-CoA <=> O-Acetyl-L-serine + CoA (R00586, EC 2.3.1.30). Catalysed by serine O-acetyltransferase: cysE (CFF04554_0899).
2. O-Acetyl-L-serine + Hydrogen sulfide <=> L-Cysteine. O-Acetyl-L-serine + Hydrogen sulfide <=> L-Cysteine + Acetate (R00897, EC 2.5.1.47). Catalysed by cysteine synthase: cysK (CFF04554_0922).

[Phosphate acetyltransferase-acetate kinase pathway, acetyl-CoA => acetate (module M00579, complete in this genome)]
1. Acetyl-CoA <=> Acetyl phosphate. Acetyl-CoA + Orthophosphate <=> CoA + Acetyl phosphate (R00230, EC 2.3.1.8). Catalysed by phosphate acetyltransferase: pta (CFF04554_0819).
2. Acetyl phosphate <=> Acetate. ATP + Acetate <=> ADP + Acetyl phosphate (R00315, EC 2.7.2.1). Catalysed by acetate kinase: ackA (CFF04554_0818).

[Proline degradation, proline => glutamate (module M00970, complete in this genome)]
1. L-Proline <=> (S)-1-Pyrroline-5-carboxylate. L-Proline + Quinone <=> (S)-1-Pyrroline-5-carboxylate + Hydroquinone (R01253, EC 1.5.5.2). Catalysed by RHH-type transcriptional regulator, proline utilization regulon repressor / proline dehydrogenase / delta 1-pyrroline-5-carboxylate dehydrogenase: putA (CFF04554_1269).
2. (S)-1-Pyrroline-5-carboxylate <=> L-Glutamate 5-semialdehyde. L-Glutamate 5-semialdehyde <=> (S)-1-Pyrroline-5-carboxylate + H2O (R03314). Non-enzymatic.
3. L-Glutamate 5-semialdehyde <=> L-Glutamate. L-Glutamate 5-semialdehyde + NADP+ + H2O <=> L-Glutamate + NADPH + H+ (R13148, EC 1.2.1.88). Catalysed by RHH-type transcriptional regulator, proline utilization regulon repressor / proline dehydrogenase / delta 1-pyrroline-5-carboxylate dehydrogenase: putA.

[UDP-GlcA/GalA biosynthesis, UDP-Glc => UDP-GlcA => UDP-GalA (module M00999, complete in this genome)]
1. UDP-glucose <=> UDP-glucuronate. UDP-glucose + H2O + 2 NAD+ <=> UDP-glucuronate + 2 NADH + 2 H+ (R00286, EC 1.1.1.22). Catalysed by UDPglucose 6-dehydrogenase: ugd (CFF04554_1403).
2. UDP-glucuronate <=> UDP-D-galacturonate (R01385, EC 5.1.3.6). Catalysed by UDP-glucuronate 4-epimerase: CFF04554_1408.

[Citrate cycle (TCA cycle, Krebs cycle) (module M00009, partly present)]
1. Acetyl-CoA + Oxaloacetate <=> Citrate. Reaction R00351 (gltA), as in step 1 of module M00010.
2. Citrate <=> Isocitrate. Reaction R01325 (acnB), as in step 2 of module M00010. Then: Reaction R01900 (acnB), as in step 2 of module M00010. Alternatively: Reaction R01324 (acnB), as in step 2 of module M00010.
3. Isocitrate <=> 2-Oxoglutarate. Reaction R01899 (icd), as in step 3 of module M00010. Then: Reaction R00268 (icd), as in step 3 of module M00010. Alternatively: Reaction R00267 (icd), as in step 3 of module M00010.
4. 2-Oxoglutarate + Enzyme N6-(lipoyl)lysine => [Dihydrolipoyllysine-residue succinyltransferase] S-succinyldihydrolipoyllysine. Reaction R00621 then R03316 or R01700. No gene is listed for this step.
5. [Dihydrolipoyllysine-residue succinyltransferase] S-succinyldihydrolipoyllysine => Succinyl-CoA + Enzyme N6-(dihydrolipoyl)lysine. Reaction R02570. No gene is listed for this step.
6. Enzyme N6-(dihydrolipoyl)lysine <=> Enzyme N6-(lipoyl)lysine. Reaction R07618. No gene is listed for this step.
  Alternative to steps 4-5: 2-Oxoglutarate <=> Succinyl-CoA. 2 Reduced ferredoxin + Succinyl-CoA + CO2 + 2 H+ <=> 2 Oxidized ferredoxin + 2-Oxoglutarate + CoA (R01197, EC 1.2.7.11, 1.2.7.3). Catalysed by 2-oxoglutarate/2-oxoacid ferredoxin oxidoreductase subunit alpha: oorA (CFF04554_0909); 2-oxoglutarate/2-oxoacid ferredoxin oxidoreductase subunit beta: oorB (CFF04554_0908); 2-oxoglutarate ferredoxin oxidoreductase subunit delta: oorD (CFF04554_0910); 2-oxoglutarate ferredoxin oxidoreductase subunit gamma: oorC (CFF04554_0907).
7. Succinyl-CoA <=> Succinate. ATP + Succinate + CoA <=> ADP + Orthophosphate + Succinyl-CoA (R00405, EC 6.2.1.5). Catalysed by succinyl-CoA synthetase alpha subunit: sucD (CFF04554_0911); succinyl-CoA synthetase beta subunit: sucC (CFF04554_0912).
8. Succinate <=> Fumarate. Quinone + Succinate <=> Hydroquinone + Fumarate (R02164, EC 1.3.5.1). Catalysed by succinate dehydrogenase flavoprotein subunit: frdA (CFF04554_0414); succinate dehydrogenase iron-sulfur subunit: frdB (CFF04554_0413); succinate dehydrogenase subunit C: frdC (CFF04554_0415).
9. Fumarate <=> (S)-Malate. (S)-Malate <=> Fumarate + H2O (R01082, EC 4.2.1.2). Catalysed by fumarate hydratase, class II: fumC (CFF04554_0963).
10. (S)-Malate <=> Oxaloacetate. (S)-Malate + NAD+ <=> Oxaloacetate + NADH + H+ (R00342, EC 1.1.1.37). Catalysed by malate dehydrogenase: mdh (CFF04554_0913). Alternatively: (S)-Malate + Quinone <=> Oxaloacetate + Hydroquinone (R00361, EC 1.1.5.4). Catalysed by malate dehydrogenase (quinone): mqo (CFF04554_0621).

[Reductive citrate cycle (Arnon-Buchanan cycle) (module M00173, partly present)]
1. Acetyl-CoA <=> Pyruvate. 2 Reduced ferredoxin + Acetyl-CoA + CO2 + 2 H+ <=> 2 Oxidized ferredoxin + Pyruvate + CoA (R01196, EC 1.2.7.1, 1.2.7.11). Catalysed by 2-oxoglutarate/2-oxoacid ferredoxin oxidoreductase subunit alpha: oorA; 2-oxoglutarate/2-oxoacid ferredoxin oxidoreductase subunit beta: oorB; pyruvate-ferredoxin/flavodoxin oxidoreductase: por (CFF04554_0391). Alternatively: Pyruvate + CoA + Oxidized flavodoxin <=> Acetyl-CoA + CO2 + Reduced flavodoxin (R10866, EC 1.2.8.1). Catalysed by pyruvate-ferredoxin/flavodoxin oxidoreductase: por.
2. Pyruvate <=> Phosphoenolpyruvate. Reaction R00199 or R00206. No gene is listed for this step.
3. Phosphoenolpyruvate <=> Oxaloacetate. Reaction R00345. No gene is listed for this step.
  Alternative to steps 2-3: Pyruvate <=> Oxaloacetate. ATP + Pyruvate + HCO3- <=> ADP + Orthophosphate + Oxaloacetate (R00344, EC 6.4.1.1). Catalysed by pyruvate carboxylase subunit A: pycA (CFF04554_0685); pyruvate carboxylase subunit B: pycB (CFF04554_1319).
4. Oxaloacetate <=> (S)-Malate. Reaction R00342 (mdh), as in step 10 of module M00009.
5. (S)-Malate <=> Fumarate. Reaction R01082 (fumC), as in step 9 of module M00009.
6. Fumarate <=> Succinate. Reaction R02164 (frdA, frdB, frdC), as in step 8 of module M00009.
7. Succinate <=> Succinyl-CoA. Reaction R00405 (sucD, sucC), as in step 7 of module M00009.
8. Succinyl-CoA <=> 2-Oxoglutarate. Reaction R01197 (oorA, oorB, oorD, oorC), as in the alternative to steps 4-5 of module M00009.
9. 2-Oxoglutarate <=> Isocitrate. Reaction R00267 (icd), as in step 3 of module M00010.
10. Isocitrate <=> cis-Aconitate. Reaction R01900 (acnB), as in step 2 of module M00010.
11. cis-Aconitate <=> Citrate. Reaction R01325 (acnB), as in step 2 of module M00010.
12. Citrate <=> (3S)-Citryl-CoA. Reaction R01322. No gene is listed for this step.
